A KEGG organism pathway
Organism: Synechococcus sp. KORDI-52 (Prokaryotes > Bacteria > Cyanobacteriota > Synechococcus)
Derived from the reference map by orthology, which does not show that the pathway is active here.

Reactions
Succinate <=> Fumarate. Quinone + Succinate <=> Hydroquinone + Fumarate (R02164, EC 1.3.5.1). Catalysed by succinate dehydrogenase flavoprotein subunit: sdhA (KR52_05645); succinate dehydrogenase iron-sulfur subunit: KR52_05640; succinate dehydrogenase cytochrome b subunit: KR52_05650.
Pyruvate => (S)-2-Acetolactate. (S)-2-Acetolactate + CO2 <=> 2 Pyruvate (R00226, EC 2.2.1.6). Catalysed by acetolactate synthase I/II/III large subunit: KR52_13345; acetolactate synthase I/III small subunit: KR52_06320.

The pathway described above: Butanoate metabolism - Synechococcus sp. KORDI-52
KEGG pathway synd00650
Class: Metabolism > Carbohydrate metabolism
